AGORA2 Enterococcus casseliflavus EC20: Transport, extracellular (part 1 of 2)
Organism: Enterococcus casseliflavus EC20
149 reactions and 209 genes.

- 1,5-Diaminopentane [cytosol] → 1,5-Diaminopentane [extracellular space]. 1,5-Diaminopentane (cadaverine) export, no gene assigned.
- 5-Fluorouracil [extracellular space] ⇌ 5-Fluorouracil [cytosol]. 5-Fluorouracil transport via Faciliated Diffusion, no gene assigned.
- Acetaldehyde [extracellular space] ⇌ Acetaldehyde [cytosol]. Acetaldehyde Reversible Transport, no gene assigned.
- N-acetyl-D-glucosamine [extracellular space] + proton [extracellular space] → N-acetyl-D-glucosamine [cytosol] + proton [cytosol]. N-acetylglucosamine transport via proton symport irreversible, no gene assigned.
- N-acetyl-D-glucosamine [extracellular space] + Phosphoenolpyruvate [cytosol] → N-acetyl-D-glucosamine 6-phosphate(2-) [cytosol] + Pyruvate [cytosol]. N-Acetyl-D-glucosamine transport via PEP:Pyr PTS (EC 2.7.1.69), encoded by (ECBG_RS0114365 or ECBG_RS0114405) and unknown gene and (ECBG_RS0114365 or ECBG_RS0114405) and ECBG_RS0102460.
- Acetate [extracellular space] ⇌ Acetate [cytosol]. acetate transporter, no gene assigned.
- Adenosylcobalamin [extracellular space] + ATP [cytosol] + Water [cytosol] → Adenosylcobalamin [cytosol] + ADP [cytosol] + proton [cytosol] + hydrogenphosphate [cytosol]. Adenosylcobalamin transport via ABC system, encoded by ECBG_RS0110765 and unknown gene and ECBG_RS0110755.
- L-alanyl-L-aspartate [extracellular space] + ATP [cytosol] + Water [cytosol] → ADP [cytosol] + L-alanyl-L-aspartate [cytosol] + proton [cytosol] + hydrogenphosphate [cytosol]. L-alanyl-L-aspartate transport via ABC system, encoded by (ECBG_RS0100740 or ECBG_RS0103305 or ECBG_RS0109550 or ECBG_RS0113220) or (ECBG_RS0113230 or ECBG_RS0109560) or (ECBG_RS0113215 or ECBG_RS0109555 or ECBG_RS0103310) or (ECBG_RS0100720 or ECBG_RS0116265 or ECBG_RS0113235 or ECBG_RS0101415 or ECBG_RS0109575 or ECBG_RS0116185 or ECBG_RS0103290 or ECBG_RS0115875 or ECBG_RS0107060).
- L-alanyl-L-glutamine [extracellular space] + ATP [cytosol] + Water [cytosol] → ADP [cytosol] + L-alanyl-L-glutamine [cytosol] + proton [cytosol] + hydrogenphosphate [cytosol]. L-alanyl-L-glutamine transport via ABC system, encoded by (ECBG_RS0113220 or ECBG_RS0109550 or ECBG_RS0103305 or ECBG_RS0100740) or (ECBG_RS0109560 or ECBG_RS0113230) or (ECBG_RS0113215 or ECBG_RS0103310 or ECBG_RS0109555) or (ECBG_RS0116185 or ECBG_RS0109575 or ECBG_RS0101415 or ECBG_RS0107060 or ECBG_RS0115875 or ECBG_RS0103290 or ECBG_RS0113235 or ECBG_RS0116265 or ECBG_RS0100720).
- L-alanyl-L-glutamate [extracellular space] + ATP [cytosol] + Water [cytosol] → ADP [cytosol] + L-alanyl-L-glutamate [cytosol] + proton [cytosol] + hydrogenphosphate [cytosol]. L-alanyl-L-glutamate transport via ABC system, encoded by (ECBG_RS0103305 or ECBG_RS0100740 or ECBG_RS0113220 or ECBG_RS0109550) or (ECBG_RS0113230 or ECBG_RS0109560) or (ECBG_RS0109555 or ECBG_RS0103310 or ECBG_RS0113215) or (ECBG_RS0100720 or ECBG_RS0113235 or ECBG_RS0116265 or ECBG_RS0107060 or ECBG_RS0115875 or ECBG_RS0103290 or ECBG_RS0109575 or ECBG_RS0101415 or ECBG_RS0116185).
- L-alanylglycine [extracellular space] + ATP [cytosol] + Water [cytosol] → ADP [cytosol] + L-alanylglycine [cytosol] + proton [cytosol] + hydrogenphosphate [cytosol]. L-alanylglycine transport via ABC system, encoded by (ECBG_RS0113220 or ECBG_RS0109550 or ECBG_RS0100740 or ECBG_RS0103305) or (ECBG_RS0113230 or ECBG_RS0109560) or (ECBG_RS0113215 or ECBG_RS0109555 or ECBG_RS0103310) or (ECBG_RS0116265 or ECBG_RS0113235 or ECBG_RS0100720 or ECBG_RS0103290 or ECBG_RS0107060 or ECBG_RS0115875 or ECBG_RS0116185 or ECBG_RS0101415 or ECBG_RS0109575).
- L-alanyl-L-histidine [extracellular space] + ATP [cytosol] + Water [cytosol] → ADP [cytosol] + L-alanyl-L-histidine [cytosol] + proton [cytosol] + hydrogenphosphate [cytosol]. L-alanyl-L-histidine transport via ABC system, encoded by (ECBG_RS0103305 or ECBG_RS0100740 or ECBG_RS0109550 or ECBG_RS0113220) or (ECBG_RS0113230 or ECBG_RS0109560) or (ECBG_RS0113215 or ECBG_RS0109555 or ECBG_RS0103310) or (ECBG_RS0100720 or ECBG_RS0116265 or ECBG_RS0113235 or ECBG_RS0101415 or ECBG_RS0109575 or ECBG_RS0116185 or ECBG_RS0103290 or ECBG_RS0107060 or ECBG_RS0115875).
- L-alanyl-L-leucine [extracellular space] + ATP [cytosol] + Water [cytosol] → ADP [cytosol] + L-alanyl-L-leucine [cytosol] + proton [cytosol] + hydrogenphosphate [cytosol]. L-alanyl-L-leucine transport via ABC system, encoded by (ECBG_RS0109550 or ECBG_RS0113220 or ECBG_RS0100740 or ECBG_RS0103305) or (ECBG_RS0113230 or ECBG_RS0109560) or (ECBG_RS0109555 or ECBG_RS0103310 or ECBG_RS0113215) or (ECBG_RS0116185 or ECBG_RS0101415 or ECBG_RS0109575 or ECBG_RS0107060 or ECBG_RS0115875 or ECBG_RS0103290 or ECBG_RS0113235 or ECBG_RS0116265 or ECBG_RS0100720).
- L-alanyl-L-threonine [extracellular space] + ATP [cytosol] + Water [cytosol] → ADP [cytosol] + L-alanyl-L-threonine [cytosol] + proton [cytosol] + hydrogenphosphate [cytosol]. L-alanyl-L-threonine transport via ABC system, encoded by (ECBG_RS0113220 or ECBG_RS0109550 or ECBG_RS0103305 or ECBG_RS0100740) or (ECBG_RS0113230 or ECBG_RS0109560) or (ECBG_RS0113215 or ECBG_RS0109555 or ECBG_RS0103310) or (ECBG_RS0115875 or ECBG_RS0107060 or ECBG_RS0103290 or ECBG_RS0116185 or ECBG_RS0101415 or ECBG_RS0109575 or ECBG_RS0113235 or ECBG_RS0116265 or ECBG_RS0100720).
- Allantoin [extracellular space] + proton [extracellular space] ⇌ Allantoin [cytosol] + proton [cytosol]. Allatoin transport in via proton symport, encoded by WP_015509176.1 or ECBG_RS0116020.
- Arbutin [extracellular space] + Phosphoenolpyruvate [cytosol] → Arbutin 6-phosphate [cytosol] + Pyruvate [cytosol]. arbutin transport via PEP:Pyr PTS, encoded by (ECBG_RS0108310 or ECBG_RS0115355 or ECBG_RS0102170 or ECBG_RS0101665 or ECBG_RS0100910 or ECBG_RS0110710 or ECBG_RS0110900 or ECBG_RS0100375 or ECBG_RS0115890 or ECBG_RS0101435 or ECBG_RS0114340) and ECBG_RS0102460 and unknown gene and (ECBG_RS0114340 or ECBG_RS0101435 or ECBG_RS0100375 or ECBG_RS0115890 or ECBG_RS0110900 or ECBG_RS0100910 or ECBG_RS0110710 or ECBG_RS0101665 or ECBG_RS0102170 or ECBG_RS0108310 or ECBG_RS0115355) and (ECBG_RS0110900 or ECBG_RS0115890 or ECBG_RS0100375 or ECBG_RS0100910 or ECBG_RS0110710 or ECBG_RS0114340 or ECBG_RS0101435 or ECBG_RS0115355 or ECBG_RS0108310 or ECBG_RS0101665 or ECBG_RS0102170).
- L-arabinose [extracellular space] + ATP [cytosol] + Water [cytosol] → ADP [cytosol] + L-arabinose [cytosol] + proton [cytosol] + hydrogenphosphate [cytosol]. L-arabinose transport via ABC system (EC 3.6.3.17), encoded by (ECBG_RS0100580 and ECBG_RS0100575 and ECBG_RS0100585) or ECBG_RS0113800 or ECBG_RS0113775 or ECBG_RS0113780 or (ECBG_RS0100940 and unknown genes or ECBG_RS0113785.
- Arsenobetaine [extracellular space] + ATP [cytosol] + Water [cytosol] → ADP [cytosol] + Arsenobetaine [cytosol] + proton [cytosol] + hydrogenphosphate [cytosol]. arsenobetaine transport in via ABC system, encoded by ECBG_RS0107870 and ECBG_RS0107865 and ECBG_RS0107865.
- L-asparagine [extracellular space] + proton [extracellular space] ⇌ L-asparagine [cytosol] + proton [cytosol]. L-asparagine reversible transport via proton symport, no gene assigned.
- ATP [cytosol] + Biotin [extracellular space] + Water [cytosol] → ADP [cytosol] + Biotin [cytosol] + proton [cytosol] + hydrogenphosphate [cytosol]. Biotin transport via ABC system, encoded by ECBG_RS0113310.
- calcium(2+) [extracellular space] + proton [cytosol] → calcium(2+) [cytosol] + proton [extracellular space]. Calcium transport via proton antiport, irreversible, no gene assigned.
- ATP [cytosol] + Cob(I)alamin [extracellular space] + Water [cytosol] → ADP [cytosol] + Cob(I)alamin [cytosol] + proton [cytosol] + hydrogenphosphate [cytosol]. Cob(1)alamin transport via ABC system (EC 3.6.3.33), encoded by unknown gene and ECBG_RS0110765 and ECBG_RS0110755 and unknown gene.
- ATP [cytosol] + Cob(II)alamin [extracellular space] + Water [cytosol] → ADP [cytosol] + Cob(II)alamin [cytosol] + proton [cytosol] + hydrogenphosphate [cytosol]. Cob(II)alamin transport via ABC system, encoded by unknown gene and ECBG_RS0110755 and ECBG_RS0110765.
- ATP [cytosol] + Cadmium [cytosol] + Water [cytosol] → ADP [cytosol] + Cadmium [extracellular space] + proton [cytosol] + hydrogenphosphate [cytosol]. cadmium transport out via ABC system (EC 3.6.3.3, 3.6.3.46), encoded by ECBG_RS0109335 or ECBG_RS0104130 or ECBG_RS0107255 or ECBG_RS0112530.
- cellobiose [extracellular space] + Phosphoenolpyruvate [cytosol] → 6-Phospho-beta-D-glucosyl-(1,4)-D-glucose [cytosol] + Pyruvate [cytosol]. cellobiose transport via PEPPyr PTS, encoded by ((ECBG_RS0112540 or ECBG_RS0109340 or ECBG_RS0111020 or ECBG_RS0101575 or ECBG_RS0100455 or ECBG_RS0107035 or ECBG_RS0101275 or ECBG_RS0110615 or ECBG_RS0100330 or ECBG_RS0112610 or ECBG_RS0105670 or ECBG_RS0106150 or ECBG_RS0114530 or ECBG_RS0112130 or ECBG_RS0115760 or ECBG_RS0112590 or ECBG_RS0108430 or ECBG_RS0101585 or ECBG_RS0114060 or ECBG_RS0112550 or ECBG_RS0114510 or ECBG_RS0115815) and (ECBG_RS0110625 or ECBG_RS0108420 or ECBG_RS0111030 or ECBG_RS0106155)) or (ECBG_RS0108425 or ECBG_RS0110635 or ECBG_RS0107525 or ECBG_RS0106160 or ECBG_RS0113790 or ECBG_RS0111025 or ECBG_RS0114055).
- ATP [cytosol] + L-cysteinylglycine [extracellular space] + Water [cytosol] → ADP [cytosol] + L-cysteinylglycine [cytosol] + proton [cytosol] + hydrogenphosphate [cytosol]. L-cysteinylglycine transport via ABC system, encoded by (ECBG_RS0113220 or ECBG_RS0109550 or ECBG_RS0100740 or ECBG_RS0103305) or (ECBG_RS0109560 or ECBG_RS0113230) or (ECBG_RS0103310 or ECBG_RS0109555 or ECBG_RS0113215) or (ECBG_RS0107060 or ECBG_RS0115875 or ECBG_RS0103290 or ECBG_RS0101415 or ECBG_RS0109575 or ECBG_RS0116185 or ECBG_RS0100720 or ECBG_RS0113235 or ECBG_RS0116265).
- ATP [cytosol] + Choline [extracellular space] + Water [cytosol] → ADP [cytosol] + Choline [cytosol] + proton [cytosol] + hydrogenphosphate [cytosol]. choline transport via ABC system, encoded by ECBG_RS0114005 and ECBG_RS0114000 and ECBG_RS0113990 and ECBG_RS0113995.
- ATP [cytosol] + Choline sulfate [extracellular space] + Water [cytosol] → ADP [cytosol] + Choline sulfate [cytosol] + proton [cytosol] + hydrogenphosphate [cytosol]. Choline ABC transport, encoded by ECBG_RS0114000 and ECBG_RS0113995 and ECBG_RS0113990 and ECBG_RS0114005.
- Citrate [extracellular space] + proton [extracellular space] → Citrate [cytosol] + proton [cytosol]. citrate transport in via proton symport, encoded by WP_010748906.1.
- Carbon dioxide [extracellular space] ⇌ Carbon dioxide [cytosol]. CO2 Transporter via Diffusion, no gene assigned.
- Co2+ [cytosol] ⇌ Co2+ [extracellular space]. cobalt transport in/out via permease (no H+), no gene assigned.
- ATP [cytosol] + L-Carnitine [extracellular space] + Water [cytosol] → ADP [cytosol] + L-Carnitine [cytosol] + proton [cytosol] + hydrogenphosphate [cytosol]. L-carnitine transport via ABC system, encoded by ECBG_RS0113995 and ECBG_RS0113990 and ECBG_RS0114000 and ECBG_RS0114005.
- ATP [cytosol] + crotonobetaine [extracellular space] + Water [cytosol] → ADP [cytosol] + crotonobetaine [cytosol] + proton [cytosol] + hydrogenphosphate [cytosol]. Crotono-betaine ABC transport, encoded by ECBG_RS0107865 and ECBG_RS0107870 and ECBG_RS0107865.
- meso-2,6-Diaminoheptanedioate [extracellular space] + ATP [cytosol] + Water [cytosol] → meso-2,6-Diaminoheptanedioate [cytosol] + ADP [cytosol] + proton [cytosol] + hydrogenphosphate [cytosol]. M-diaminopimelic acid ABC transport, no gene assigned.
- ATP [cytosol] + Gemcitabine [extracellular space] + Water [cytosol] → ADP [cytosol] + Gemcitabine [cytosol] + proton [cytosol] + hydrogenphosphate [cytosol]. Gemcitabine (2,2-difluorodeoxycytidine) Purine nucleoside ABC transporter, encoded by 565655.4.1021_22.peg or 565655.4.1022_23.peg or 565655.4.1023_24.peg or 565655.4.1024_25.peg.
- 2,2-Difluorodeoxyuridine [cytosol] → 2,2-Difluorodeoxyuridine [extracellular space]. 2,2-Difluorodeoxyuridine export, encoded by 565655.4.1021_22.peg or 565655.4.1022_23.peg or 565655.4.1023_24.peg or 565655.4.1024_25.peg.
- Ethanol [extracellular space] + proton [extracellular space] ⇌ Ethanol [cytosol] + proton [cytosol]. ethanol reversible transport via proton symport, no gene assigned.
- 5-Fluorocytosine [extracellular space] ⇌ 5-Fluorocytosine [cytosol]. 5-fluorocytosine transport via Faciliated Diffusion, no gene assigned.
- ATP [cytosol] + Fe2+ [extracellular space] + Water [cytosol] → ADP [cytosol] + Fe2+ [cytosol] + proton [cytosol] + hydrogenphosphate [cytosol]. iron (II) transport via ABC system, encoded by WP_015509067.1 or ECBG_RS0115290.
- ATP [cytosol] + Fe3+ [extracellular space] + Water [cytosol] → ADP [cytosol] + Fe3+ [cytosol] + proton [cytosol] + hydrogenphosphate [cytosol]. iron (III) transport via ABC system (EC 3.6.3.30), no gene assigned.
- ATP [cytosol] + Ferrichrome [extracellular space] + Water [cytosol] → ADP [cytosol] + Ferrichrome [cytosol] + proton [cytosol] + hydrogenphosphate [cytosol]. Ferrichrome transport via ABC module, encoded by ECBG_RS0104290 and ECBG_RS0104275 and unknown gene.
- Folate [extracellular space] + proton [extracellular space] ⇌ Folate [cytosol] + proton [cytosol]. Folate Transport via Proton Symport, no gene assigned.
- Formate [extracellular space] + proton [extracellular space] ⇌ Formate [cytosol] + proton [cytosol]. formate transport in via proton symport, encoded by ECBG_RS0113355.
- D-Fructose [extracellular space] + Phosphoenolpyruvate [cytosol] → D-Fructose 1-phosphate [cytosol] + Pyruvate [cytosol]. D-fructose transport via PEP:Pyr PTS, encoded by (ECBG_RS0102925 or ECBG_RS0115610) and unknown gene and ECBG_RS0102460 and (ECBG_RS0109010 or ECBG_RS0115610 or ECBG_RS0102925) and (ECBG_RS0115610 or ECBG_RS0102925).
- galactitol [extracellular space] + Phosphoenolpyruvate [cytosol] → Galactitol 1-phosphate [cytosol] + Pyruvate [cytosol]. Galactitol transport via PEP:Pyr PTS, encoded by ECBG_RS0109765 and unknown gene and ECBG_RS0109755 and ECBG_RS0102460 and (ECBG_RS0104385 or ECBG_RS0109760).
- ATP [cytosol] + D-Galactose [extracellular space] + Water [cytosol] → ADP [cytosol] + D-Galactose [cytosol] + proton [cytosol] + hydrogenphosphate [cytosol]. D-galactose transport via ABC system (EC 3.6.3.17), no gene assigned.
- D-Galactose [extracellular space] ⇌ D-Galactose [cytosol]. Galactose Transport (Uniport), no gene assigned.
- D-Glucosamine [extracellular space] + Phosphoenolpyruvate [cytosol] → D-Glucosamine 6-phosphate [cytosol] + Pyruvate [cytosol]. D-glucosamine transport via PEP:Pyr PTS, encoded by ECBG_RS0102460 and unknown gene.
- ATP [cytosol] + gamma-butyrobetaine [extracellular space] + Water [cytosol] → ADP [cytosol] + gamma-butyrobetaine [cytosol] + proton [cytosol] + hydrogenphosphate [cytosol]. gbbtn[c] ABC transport, encoded by ECBG_RS0107865 and ECBG_RS0107865 and ECBG_RS0107870.
- D-gluconate [extracellular space] + proton [extracellular space] ⇌ D-gluconate [cytosol] + proton [cytosol]. D-gluconate transport via proton symport, reversible, no gene assigned.
- ATP [cytosol] + D-glucose [extracellular space] + Water [cytosol] → ADP [cytosol] + D-glucose [cytosol] + proton [cytosol] + hydrogenphosphate [cytosol]. D-glucose transport via ABC system (EC 3.6.3.17), encoded by (ECBG_RS0100585 and ECBG_RS0100580 and ECBG_RS0100575) or ECBG_RS0113800.
- D-glucose [extracellular space] + Phosphoenolpyruvate [cytosol] → D-Glucose 6-phosphate [cytosol] + Pyruvate [cytosol]. D-glucose transport via PEP:Pyr PTS, encoded by (ECBG_RS0102460 and unknown genes or ((ECBG_RS0109885 or ECBG_RS0105185) and (ECBG_RS0105185 or ECBG_RS0109885)).
- ATP [cytosol] + L-glutamine [extracellular space] + Water [cytosol] → ADP [cytosol] + L-glutamine [cytosol] + proton [cytosol] + hydrogenphosphate [cytosol]. L-glutamine transport via ABC system (EC 3.6.3.21), encoded by unknown gene and ECBG_RS0104050 and ECBG_RS0102795.
- 4-Aminobutanoate [cytosol] + L-glutamate [extracellular space] ⇌ 4-Aminobutanoate [extracellular space] + L-glutamate [cytosol]. 4-aminobutyrate/glutamate antiport, encoded by ECBG_RS0110940.
- L-glutamate [extracellular space] + proton [extracellular space] ⇌ L-glutamate [cytosol] + proton [cytosol]. L-glutamate transport via proton symport, reversible, encoded by ECBG_RS0116165.
- ATP [cytosol] + Glycyl-L-asparagine [extracellular space] + Water [cytosol] → ADP [cytosol] + Glycyl-L-asparagine [cytosol] + proton [cytosol] + hydrogenphosphate [cytosol]. Glycyl-L-asparagine transport via ABC system, encoded by (ECBG_RS0100740 or ECBG_RS0103305 or ECBG_RS0113220 or ECBG_RS0109550) or (ECBG_RS0113230 or ECBG_RS0109560) or (ECBG_RS0113215 or ECBG_RS0103310 or ECBG_RS0109555) or (ECBG_RS0100720 or ECBG_RS0113235 or ECBG_RS0116265 or ECBG_RS0101415 or ECBG_RS0109575 or ECBG_RS0116185 or ECBG_RS0107060 or ECBG_RS0115875 or ECBG_RS0103290).
- ATP [cytosol] + Glycyl-L-aspartate [extracellular space] + Water [cytosol] → ADP [cytosol] + Glycyl-L-aspartate [cytosol] + proton [cytosol] + hydrogenphosphate [cytosol]. Glycyl-L-aspartate transport via ABC system, encoded by (ECBG_RS0113220 or ECBG_RS0109550 or ECBG_RS0100740 or ECBG_RS0103305) or (ECBG_RS0113230 or ECBG_RS0109560) or (ECBG_RS0103310 or ECBG_RS0109555 or ECBG_RS0113215) or (ECBG_RS0103290 or ECBG_RS0115875 or ECBG_RS0107060 or ECBG_RS0116185 or ECBG_RS0101415 or ECBG_RS0109575 or ECBG_RS0116265 or ECBG_RS0113235 or ECBG_RS0100720).
- ATP [cytosol] + glycine betaine [extracellular space] + Water [cytosol] → ADP [cytosol] + glycine betaine [cytosol] + proton [cytosol] + hydrogenphosphate [cytosol]. Glycine betaine transport via ABC system, encoded by (ECBG_RS0107865 and ECBG_RS0107870 and ECBG_RS0107865) or ECBG_RS0103155 or ECBG_RS0103150 or ECBG_RS0107870.
- ATP [cytosol] + Glycerol 3-phosphate [extracellular space] + Water [cytosol] → ADP [cytosol] + Glycerol 3-phosphate [cytosol] + proton [cytosol] + hydrogenphosphate [cytosol]. sn-Glycerol 3-phosphate transport via ABC system (EC 3.6.3.20), encoded by ECBG_RS0109485.
- ATP [cytosol] + Gly-Cys [extracellular space] + Water [cytosol] → ADP [cytosol] + Gly-Cys [cytosol] + proton [cytosol] + hydrogenphosphate [cytosol]. Gly-Cys ABC transporter, encoded by (ECBG_RS0100740 or ECBG_RS0103305 or ECBG_RS0109550 or ECBG_RS0113220) or (ECBG_RS0113230 or ECBG_RS0109560) or (ECBG_RS0103310 or ECBG_RS0109555 or ECBG_RS0113215) or (ECBG_RS0116265 or ECBG_RS0113235 or ECBG_RS0100720 or ECBG_RS0103290 or ECBG_RS0107060 or ECBG_RS0115875 or ECBG_RS0116185 or ECBG_RS0109575 or ECBG_RS0101415).
- Glycerol [cytosol] ⇌ Glycerol [extracellular space]. Glycerol Transport via Channel, encoded by ECBG_RS0115260.
- ATP [cytosol] + Glycyl-L-glutamine [extracellular space] + Water [cytosol] → ADP [cytosol] + Glycyl-L-glutamine [cytosol] + proton [cytosol] + hydrogenphosphate [cytosol]. Glycyl-L-glutamine transport via ABC system, encoded by (ECBG_RS0113220 or ECBG_RS0109550 or ECBG_RS0100740 or ECBG_RS0103305) or (ECBG_RS0113230 or ECBG_RS0109560) or (ECBG_RS0113215 or ECBG_RS0109555 or ECBG_RS0103310) or (ECBG_RS0116185 or ECBG_RS0109575 or ECBG_RS0101415 or ECBG_RS0107060 or ECBG_RS0115875 or ECBG_RS0103290 or ECBG_RS0113235 or ECBG_RS0116265 or ECBG_RS0100720).
- ATP [cytosol] + Glycyl-L-glutamate [extracellular space] + Water [cytosol] → ADP [cytosol] + Glycyl-L-glutamate [cytosol] + proton [cytosol] + hydrogenphosphate [cytosol]. Glycyl-L-glutamate transport via ABC system, encoded by (ECBG_RS0103305 or ECBG_RS0100740 or ECBG_RS0109550 or ECBG_RS0113220) or (ECBG_RS0113230 or ECBG_RS0109560) or (ECBG_RS0113215 or ECBG_RS0103310 or ECBG_RS0109555) or (ECBG_RS0116265 or ECBG_RS0113235 or ECBG_RS0100720 or ECBG_RS0103290 or ECBG_RS0115875 or ECBG_RS0107060 or ECBG_RS0116185 or ECBG_RS0101415 or ECBG_RS0109575).
- Glycylleucine [extracellular space] + proton [extracellular space] → Glycylleucine [cytosol] + proton [cytosol]. Transport of Glycylleucine by the Apical Pept1 Amino Acid Transporters, encoded by (ECBG_RS0113220 or ECBG_RS0109550 or ECBG_RS0100740 or ECBG_RS0103305) or (ECBG_RS0113230 or ECBG_RS0109560) or (ECBG_RS0103310 or ECBG_RS0109555 or ECBG_RS0113215) or (ECBG_RS0101415 or ECBG_RS0109575 or ECBG_RS0116185 or ECBG_RS0115875 or ECBG_RS0107060 or ECBG_RS0103290 or ECBG_RS0100720 or ECBG_RS0113235 or ECBG_RS0116265).
- ATP [cytosol] + Glycyl-L-methionine [extracellular space] + Water [cytosol] → ADP [cytosol] + Glycyl-L-methionine [cytosol] + proton [cytosol] + hydrogenphosphate [cytosol]. Glycyl-L-methionine transport via ABC system, encoded by (ECBG_RS0100740 or ECBG_RS0103305 or ECBG_RS0109550 or ECBG_RS0113220) or (ECBG_RS0113230 or ECBG_RS0109560) or (ECBG_RS0113215 or ECBG_RS0103310 or ECBG_RS0109555) or (ECBG_RS0103290 or ECBG_RS0107060 or ECBG_RS0115875 or ECBG_RS0109575 or ECBG_RS0101415 or ECBG_RS0116185 or ECBG_RS0100720 or ECBG_RS0116265 or ECBG_RS0113235).
- ATP [cytosol] + Glycylphenylalanine [extracellular space] + Water [cytosol] → ADP [cytosol] + Glycylphenylalanine [cytosol] + proton [cytosol] + hydrogenphosphate [cytosol]. Glycyl-L-phenylalanine transport via ABC system, encoded by (ECBG_RS0113220 or ECBG_RS0109550 or ECBG_RS0100740 or ECBG_RS0103305) or (ECBG_RS0109560 or ECBG_RS0113230) or (ECBG_RS0103310 or ECBG_RS0109555 or ECBG_RS0113215) or (ECBG_RS0100720 or ECBG_RS0116265 or ECBG_RS0113235 or ECBG_RS0101415 or ECBG_RS0109575 or ECBG_RS0116185 or ECBG_RS0103290 or ECBG_RS0107060 or ECBG_RS0115875).